Lipopolysaccharide biosynthesis in Thiobacillus denitrificans ATCC 25259
Subsystem of Seed292415_3_SEED_model (MedicineAndTheMicrobiome/AnalysisTools), a genome-scale metabolic model of Thiobacillus denitrificans ATCC 25259. It holds 18 reactions and 17 genes.
The model file names no subsystems; reactions are grouped by the subsystem or pathway that their identifiers have in BiGG, VMH, KEGG or MetaCyc, so a group may be only a fragment of its pathway.

reaction | equation | compartment | EC | gene rule | PMID
rxn03917_c0: sedoheptulose 7-phosphate isomerase | Sedoheptulose7-phosphate <=> D-Glycero-D-manno-heptose7-phosphate | cytosol | 5.-.-.- | 0000000.0.peg.1006 | -
rxn03918_c0: D-glycero-D-manno-heptose 7-phosphate kinase | ATP + D-Glycero-D-manno-heptose7-phosphate <=> D-Glycero-D-manno-heptose1-7-bisphosphate + ADP | cytosol | 2.7.-.- | 0000000.0.peg.590 | -
rxn03919_c0: D-glycero-D-manno-heptose 1,7-bisphosphate phosphatase | H2O + D-Glycero-D-manno-heptose1-7-bisphosphate => H+ + Phosphate + D-Glycero-D-manno-heptose1-phosphate | cytosol | 3.1.-.- | 0000000.0.peg.958 | -
rxn03916_c0: D-glycero-D-manno-hepose 1-phosphate adenyltransferase | ATP + D-Glycero-D-manno-heptose1-phosphate <=> ADP-D-glycero-D-manno-heptose + PPi | cytosol | 2.7.-.- | 0000000.0.peg.590 | -
rxn03511_c0: ADP-D-glycero-D-manno-heptose 6-epimerase | ADP-D-glycero-D-manno-heptose <=> ADP-L-glycero-D-manno-heptose | cytosol | 5.1.3.20 | 0000000.0.peg.591 | -
rxn02331_c0: 2-Dehydro-3-deoxy-D-octonate-8-phosphate | H2O + Phosphoenolpyruvate + D-Arabinose5-phosphate => H+ + Phosphate + 3-Deoxy-D-manno-octulosonate8-phosphate | cytosol | 2.5.1.55 | 0000000.0.peg.507 | -
rxn02404_c0: 3-Deoxy-D-manno-octulosonate-8-phosphate 8-phosphohydrolase | H2O + 3-Deoxy-D-manno-octulosonate8-phosphate => H+ + Phosphate + KDO | cytosol | 3.1.3.45 | 0000000.0.peg.263 | -
rxn02405_c0: CTP:3-deoxy-D-manno-octulosonate cytidylyltransferase | KDO + CTP => PPi + CMP-KDO | cytosol | 2.7.7.38 | 0000000.0.peg.1505 | -
rxn03182_c0: 3-deoxy-D-manno-octulosonic acid transferase | Lipid IV(A) + CMP-KDO <=> KDO-lipid IV(A) + CMP | cytosol | 2.-.-.- | 0000000.0.peg.2771 | -
rxn03439_c0: 3-deoxy-D-manno-octulosonic acid transferase | KDO-lipid IV(A) + CMP-KDO <=> kdo2-lipid iva + CMP | cytosol | 2.-.-.- | 0000000.0.peg.2771 | -
rxn06865_c0: Endotoxin Synthesis (lauroyl transferase) | Dodecanoyl-ACP + kdo2-lipid iva => ACP + Lauroyl-KDO2-lipid IV(A) | cytosol | 2.3.1.- | 0000000.0.peg.2595 and 0000000.0.peg.2596 | -
rxn06848_c0: Endotoxin Synthesis (myristoyl transferase) | Lauroyl-KDO2-lipid IV(A) + Myristoyl-ACP => kdo2-lipid a + ACP | cytosol | 2.3.1.- | 0000000.0.peg.0 | -
rxn06729_c0: (R)-3-Hydroxytetradecanoly-[acyl-carrier-protein]:UDP-N-acetyl- | HMA + UDP-N-acetylglucosamine => ACP + UDP-3-O-(beta-hydroxymyristoyl)-N-acetylglucosamine | cytosol | 2.3.1.129 | 0000000.0.peg.104 | -
rxn03146_c0: UDP-3-O-acetylglucosamine deacetylase | H2O + UDP-3-O-(beta-hydroxymyristoyl)-N-acetylglucosamine <=> UDP-3-O-(beta-hydroxymyristoyl)-D-glucosamine + Acetate | cytosol | 3.5.1.- | 0000000.0.peg.1069 | -
rxn06723_c0: UDP-3-O-(3-hydroxymyristoyl)glucosamine acyltransferase | HMA + UDP-3-O-(beta-hydroxymyristoyl)-D-glucosamine => ACP + H+ + UDP-2,3-bis(3-hydroxytetradecanoyl)glucosamine | cytosol | 2.3.1.- | 0000000.0.peg.102 | -
rxn03159_c0: UDP-2,3-bis(3-hydroxytetradecanoyl)-beta-D-glucosamine:2,3-bis-(3- | Lipid X + UDP-2,3-bis(3-hydroxytetradecanoyl)glucosamine <=> UDP + Lipid A disaccharide | cytosol | 2.4.1.182 | 0000000.0.peg.105 | -
rxn03181_c0: ATP:2,3,2',3'-tetrakis(3-hydroxytetradecanoyl)-D-glucosaminyl-beta- | ATP + Lipid A disaccharide <=> Lipid IV(A) + ADP | cytosol | 2.7.1.130 | 0000000.0.peg.1508 | -
rxn03130_c0: UDP-2,3-bis(3-hydroxytetradecanoyl)glucosamine diphosphatase | H2O + UDP-2,3-bis(3-hydroxytetradecanoyl)glucosamine => UMP + Lipid X | cytosol | 3.6.1.- | 0000000.0.peg.2002 | -